Buchnera aphidicola str. APS (Acyrthosiphon pisum) (ModelSEED/ProjectNotebooks): Reactions with no subsystem
Organism: Buchnera aphidicola str. APS (Acyrthosiphon pisum)
156 reactions and 130 genes.

- NADH + H+ + 2-C-methyl-D-erythritol2-4-cyclodiphosphate => H2O + 1-Hydroxy-2-methyl-2-butenyl 4-diphosphate + NAD in the cytosol. MECDPDH, encoded by peg_279.
- S-Dihydroorotate + Menaquinone 8 => Menaquinol 8 + Orotate in the cytosol. dihydroorotic acid (menaquinone-8) (EC 1.3.3.1), encoded by peg_348.
- 6 NADPH + 3 Malonyl-acyl-carrierprotein- + Acetyl-ACP + 9 H+ => 3 H2O + 3 ACP + 6 NADP + 3 CO2 + Octanoyl-ACP in the cytosol. fatty acyl-ACP synthase (n-C8:0ACP), mitochondrial, lumped reaction, encoded by GAP.
- ACP + 2-Methylbutyryl-CoA <=> CoA + 2-methylbutyryl-ACP in the cytosol. 2-methylbutanoyl-CoA:[acyl-carrier-protein] transferase (EC 2.3.1.0), encoded by peg_584 and peg_585.
- Malonyl-acyl-carrierprotein- + 2-methylbutyryl-ACP + H+ => ACP + 4-methyl-3-oxo-hexanoyl-ACP + CO2 in the cytosol. 4-methyl-3-oxo-hexanoyl-ACP:malonyl-[acyl-carrier-protein] C-acyltransferase (decarboxylating) (EC 2.3.1.0), encoded by INITIAL.
- ACP + Isovaleryl-CoA <=> CoA + isovaleryl-ACP in the cytosol. 3-methylbutanoyl-CoA:[acyl-carrier-protein] transferase (EC 2.3.1.0), encoded by peg_584 and peg_585.
- Malonyl-acyl-carrierprotein- + H+ + isovaleryl-ACP => ACP + 5-methyl-3-oxo-hexanoyl-ACP + CO2 in the cytosol. 3-methylbutanoyl-ACP:malonyl-[acyl-carrier-protein] C-acyltransferase (decarboxylating) (EC 2.3.1.0), encoded by INITIAL.
- 0.05 mRNA + 4.96032e-05 Fe2+ + 8.62664e-06 CMP + 7.12251e-05 K+ + 4.19604e-06 NAD + 3.54761e-06 FAD + 4.40917e-05 Cu2+ + 7.78089e-06 ACP + 6.96185e-06 S-Adenosyl-L-methionine + 3.63583e-06 CoA + 5.34188e-06 GTP + 1.70999e-05 Stearoylcardiolipin (B. subtilis) + 0.5 Protein + 1.49844e-05 core oligosaccharide lipid A + 6.94444e-05 Ca2+ + 1.12918e-05 Pyridoxal phosphate + 7.38771e-06 Riboflavin + 1.77809e-05 Isoheptadecanoylcardiolipin (B. subtilis) + 40 ATP + 1.77809e-05 Anteisoheptadecanoylcardiolipin (B. subtilis) + 5.05051e-05 Mn2+ + 6.07829e-06 5-Methyltetrahydrofolate + 40 H2O + 0.025 DNA + 7.93651e-05 Cl- + 6.27038e-06 Tetrahydrofolate + 6.92713e-06 CDP + 4.2735e-05 Zn2+ + 1.87688e-05 Spermidine + 5.78704e-06 CTP + 4.96032e-05 fe3 + 9.07771e-06 GSH + 5.89762e-06 10-Formyltetrahydrofolate + 7.67342e-06 GMP + 8.02826e-06 AMP + 0.000115741 Mg + 4.7081e-05 Co2+ + 1.57828e-05 PPi + 3.74869e-06 NADP + 3.15338e-05 Peptidoglycan polymer (n subunits) + 2.89352e-05 Sulfate + 6.76407e-05 Bactoprenyl diphosphate + 6.29882e-06 GDP => 7.78089e-06 apo-ACP + 40 H+ + 40 ADP + Biomass + 3.15338e-05 Peptidoglycan polymer (n-1 subunits) + 40 Phosphate in the cytosol. Biomass, encoded by BOF.
- Peptidoglycan polymer (n-1 subunits) + Undecaprenyl-diphospho-N-acetylmuramoyl--N-acetylglucosamine-L-ala-D-glu-meso-2-6-diaminopimeloyl-D-ala-D-ala <=> Peptidoglycan polymer (n subunits) + Bactoprenyl diphosphate in the cytosol. Peptidoglycan subunit synthesis, encoded by peg_199.
- 14-methyl-hexa-decanoyl-ACP + CoA <=> ACP + fa12coa in the cytosol. 14-methyl-hexa-decanoyl-ACP:[acyl-carrier-protein] transferase (EC 2.3.1.0), encoded by peg_584 and peg_585.
- 1-anteisoheptadecanoyl-sn-glycerol 3-phosphate + fa12coa => CoA + 1,2-dianteisoheptadecanoyl-sn-glycerol 3-phosphate in the cytosol. anteisoheptadecanoyl-1-acylglycerol-3-phosphate O-acyltransferase (EC 2.3.1.51), encoded by INITIAL.
- 1,2-dianteisoheptadecanoyl-sn-glycerol 3-phosphate + CTP <=> PPi + CDP-1,2-dianteisoheptadecanoylglycerol in the cytosol. anteisoheptadecanoyl-phosphatidate cytidylyltransferase (EC 2.7.7.41), encoded by INITIAL.
- CDP-1,2-dianteisoheptadecanoylglycerol + Glycerol-3-phosphate <=> CMP + Dianteisoheptadecanoylphosphatidylglycerophosphate in the cytosol. anteisoheptadecanoyl-CDPdiacylglycerol:sn-glycerol-3-phosphate 3-phosphatidyltransferase (EC 2.7.8.5), encoded by INITIAL.
- H2O + Dianteisoheptadecanoylphosphatidylglycerophosphate => H+ + Dianteisoheptadecanoylphosphatidylglycerol + Phosphate in the cytosol. anteisoheptadecanoyl-Phosphatidylglycerophosphate phosphohydrolase (EC 3.1.3.27), encoded by INITIAL.
- 2 Dianteisoheptadecanoylphosphatidylglycerol <=> Glycerol + Anteisoheptadecanoylcardiolipin (B. subtilis) in the cytosol. anteisoheptadecanoyl-cardiolipin synthase, encoded by peg_265.
- H2O + Glycerophosphoglycerol <=> Glycerol + Glycerol-3-phosphate in the cytosol. Glycerophosphodiester phosphodiesterase (Glycerophosphoglycerol) (EC 3.1.4.46), encoded by GAP.
- CDP-1,2-diisoheptadecanoylglycerol + Glycerol-3-phosphate <=> Diisoheptadecanoylphosphatidylglycerophosphate + CMP in the cytosol. isoheptadecanoyl-CDPdiacylglycerol:sn-glycerol-3-phosphate 3-phosphatidyltransferase (EC 2.7.8.5), encoded by INITIAL.
- H2O + Diisoheptadecanoylphosphatidylglycerophosphate => H+ + Diisoheptadecanoylphosphatidylglycerol + Phosphate in the cytosol. isoheptadecanoyl-Phosphatidylglycerophosphate phosphohydrolase (EC 3.1.3.27), encoded by INITIAL.
- 2 Diisoheptadecanoylphosphatidylglycerol <=> Isoheptadecanoylcardiolipin (B. subtilis) + Glycerol in the cytosol. isoheptadecanoyl-cardiolipin synthase, encoded by peg_265.
- 2 Diisohexadecanoylphosphatidylglycerol <=> Glycerol + Isohexadecanoylcardiolipin (B. subtilis) in the cytosol. isohexadecanoyl-cardiolipin synthase, encoded by peg_265.
- 2 Dianteisopentadecanoylphosphatidylglycerol <=> Anteisopentadecanoylcardiolipin (B. subtilis) + Glycerol in the cytosol. anteisopentadecanoyl-cardiolipin synthase, encoded by peg_265.
- 2 Diisopentadecanoylphosphatidylglycerol <=> Isopentadecanoylcardiolipin (B. subtilis) + Glycerol in the cytosol. isopentadecanoyl-cardiolipin synthase, encoded by peg_265.
- 2 Phosphatidylglycerol dioctadecanoyl <=> Stearoylcardiolipin (B. subtilis) + Glycerol in the cytosol. stearoyl-cardiolipin synthase, encoded by peg_265.
- 2 Phosphatidylglycerol ditetradecanoyl <=> Myristoylcardiolipin (B. subtilis) + Glycerol in the cytosol. myristoyl-cardiolipin synthase, encoded by peg_265.
- 2 Phosphatidylglycerol dihexadecanoyl <=> Palmitoylcardiolipin (B. subtilis) + Glycerol in the cytosol. palmitoyl-cardiolipin synthase, encoded by peg_265.
- 2 Diisotetradecanoylphosphatidylglycerol <=> Isotetradecanoylcardiolipin (B. subtilis) + Glycerol in the cytosol. isotetradecanoyl-cardiolipin synthase, encoded by peg_265.
- fa12coa + Glycerol-3-phosphate => CoA + 1-anteisoheptadecanoyl-sn-glycerol 3-phosphate in the cytosol. anteisoheptadecanoyl-glycerol-3-phosphate O-acyltransferase (EC 2.3.1.15), encoded by INITIAL.
- fa11coa + Glycerol-3-phosphate => CoA + 1-isoheptadecanoyl-sn-glycerol 3-phosphate in the cytosol. isoheptadecanoyl-glycerol-3-phosphate O-acyltransferase (EC 2.3.1.15), encoded by INITIAL.
- fa11coa + 1-isoheptadecanoyl-sn-glycerol 3-phosphate => CoA + 1,2-diisoheptadecanoyl-sn-glycerol 3-phosphate in the cytosol. isoheptadecanoyl-1-acylglycerol-3-phosphate O-acyltransferase (EC 2.3.1.51), encoded by INITIAL.
- 1,2-diisoheptadecanoyl-sn-glycerol 3-phosphate + CTP <=> PPi + CDP-1,2-diisoheptadecanoylglycerol in the cytosol. isoheptadecanoyl-phosphatidate cytidylyltransferase (EC 2.7.7.41), encoded by INITIAL.
- CoA + 13-methyl-tetra-decanoyl-ACP <=> ACP + fa3coa in the cytosol. 13-methyl-tetra-decanoyl-ACP:[acyl-carrier-protein] transferase (EC 2.3.1.0), encoded by peg_584 and peg_585.
- CoA + 15-methyl-hexa-decanoyl-ACP <=> ACP + fa11coa in the cytosol. 15-methyl-hexa-decanoyl-ACP:[acyl-carrier-protein] transferase (EC 2.3.1.0), encoded by peg_584 and peg_585.
- CoA + 12-methyl-tridecanoyl-ACP <=> ACP + fa1coa in the cytosol. 12-methyl-tridecanoyl-ACP:[acyl-carrier-protein] transferase (EC 2.3.1.0), encoded by peg_584 and peg_585.
- CoA + 12-methyl-tetra-decanoyl-ACP <=> ACP + fa4coa in the cytosol. 12-methyl-tetra-decanoyl-ACP:[acyl-carrier-protein] transferase (EC 2.3.1.0), encoded by peg_584 and peg_585.
- CoA + 14-methyl-pentadecanoyl-ACP <=> ACP + fa6coa in the cytosol. 14-methyl-pentadecanoyl-ACP:[acyl-carrier-protein] transferase (EC 2.3.1.0), encoded by peg_584 and peg_585.
- CoA + Myristoyl-ACP <=> ACP + Myristoyl-CoA in the cytosol. tetradecanoyl-ACP:[acyl-carrier-protein] transferase, encoded by peg_584 and peg_585.
- CoA + Octodecanoyl-ACP <=> ACP + strcoa in the cytosol. stearyl-ACP:[acyl-carrier-protein] transferase (EC 2.3.1.3), encoded by peg_584 and peg_585.
- ACP + Isobutyryl-CoA <=> CoA + isobutyryl-ACP in the cytosol. 2-methylpropionyl-CoA:[acyl-carrier-protein] transferase (EC 2.3.1.0), encoded by peg_584 and peg_585.
- NADPH + 5-methyl-3-oxo-hexanoyl-ACP + H+ <=> 5-methyl-3-hydroxy-hexanoyl-ACP + NADP in the cytosol. 5-methyl-3-oxo-hexanoyl-ACP:NADP+ oxidoreductase (EC 1.1.1.0), encoded by peg_337.
- 5-methyl-3-hydroxy-hexanoyl-ACP <=> H2O + 5-methyl-trans-hex-2-enoyl-ACP in the cytosol. 5-methyl-3-hydroxy-hexanoyl-ACP hydro-lyase (EC 4.2.1.0), encoded by INITIAL.
- NADH + H+ + 5-methyl-trans-hex-2-enoyl-ACP => 5-methyl-hexanoyl-ACP + NAD in the cytosol. 5-methyl-trans-hex-2-enoyl-ACP:NAD+ oxidoreductase (A-specific) (EC 1.3.1.0), encoded by peg_257.
- Malonyl-acyl-carrierprotein- + H+ + 5-methyl-hexanoyl-ACP => ACP + 7-methyl-3-oxo-octanoyl-ACP + CO2 in the cytosol. 5-methyl-hexanoyl-ACP:malonyl-[acyl-carrier-protein] C-acyltransferase (decarboxylating) (EC 2.3.1.0), encoded by INITIAL.
- NADPH + 7-methyl-3-oxo-octanoyl-ACP + H+ <=> NADP + 7-methyl-3-hydroxy-octanoyl-ACP in the cytosol. 7-methyl-3-oxo-octanoyl-ACP:NADP+ oxidoreductase (EC 1.1.1.0), encoded by peg_337.
- 7-methyl-3-hydroxy-octanoyl-ACP <=> H2O + 7-methyl-trans-oct-2-enoyl-ACP in the cytosol. 7-methyl-3-hydroxy-octanoyl-ACP hydro-lyase (EC 4.2.1.0), encoded by INITIAL.
- NADH + H+ + 7-methyl-trans-oct-2-enoyl-ACP => 7-methyl-octanoyl-ACP + NAD in the cytosol. 7-methyl-trans-oct-2-enoyl-ACP:NAD+ oxidoreductase (A-specific) (EC 1.3.1.0), encoded by peg_257.
- Malonyl-acyl-carrierprotein- + H+ + 7-methyl-octanoyl-ACP => ACP + 9-methyl-3-oxo-decanoyl-ACP + CO2 in the cytosol. 7-methyl-octanoyl-ACP:malonyl-[acyl-carrier-protein] C-acyltransferase (decarboxylating) (EC 2.3.1.0), encoded by INITIAL.
- NADPH + H+ + 9-methyl-3-oxo-decanoyl-ACP <=> 9-methyl-3-hydroxy-decanoyl-ACP + NADP in the cytosol. 9-methyl-3-oxo-decanoyl-ACP:NADP+ oxidoreductase (EC 1.1.1.0), encoded by peg_337.
- 9-methyl-3-hydroxy-decanoyl-ACP <=> H2O + 9-methyl-trans-dec-2-enoyl-ACP in the cytosol. 9-methyl-3-hydroxy-decanoyl-ACP hydro-lyase (EC 4.2.1.0), encoded by INITIAL.
- NADH + H+ + 9-methyl-trans-dec-2-enoyl-ACP => 9-methyl-decanoyl-ACP + NAD in the cytosol. 9-methyl-trans-dec-2-enoyl-ACP:NAD+ oxidoreductase (A-specific) (EC 1.3.1.0), encoded by peg_257.
- Malonyl-acyl-carrierprotein- + 9-methyl-decanoyl-ACP + H+ => ACP + 11-methyl-3-oxo-dodecanoyl-ACP + CO2 in the cytosol. 9-methyl-decanoyl-ACP:malonyl-[acyl-carrier-protein] C-acyltransferase (decarboxylating) (EC 2.3.1.0), encoded by INITIAL.
- NADPH + 11-methyl-3-oxo-dodecanoyl-ACP + H+ <=> 11-methyl-3-hydroxy-dodecanoyl-ACP + NADP in the cytosol. 11-methyl-3-oxo-dodecanoyl-ACP:NADP+ oxidoreductase (EC 1.1.1.0), encoded by peg_337.
- 11-methyl-3-hydroxy-dodecanoyl-ACP <=> H2O + 11-methyl-trans-dodec-2-enoyl-ACP in the cytosol. 11-methyl-3-hydroxy-dodecanoyl-ACP hydro-lyase (EC 4.2.1.0), encoded by INITIAL.
- NADH + 11-methyl-trans-dodec-2-enoyl-ACP + H+ => 11-methyl-dodecanoyl-ACP + NAD in the cytosol. 11-methyl-trans-dodec-2-enoyl-ACP:NAD+ oxidoreductase (A-specific) (EC 1.3.1.0), encoded by peg_257.
- Malonyl-acyl-carrierprotein- + 11-methyl-dodecanoyl-ACP + H+ => ACP + 13-methyl-3-oxo-tetra-decanoyl-ACP + CO2 in the cytosol. 11-methyl-dodecanoyl-ACP:malonyl-[acyl-carrier-protein] C-acyltransferase (decarboxylating) (EC 2.3.1.0), encoded by INITIAL.
- NADPH + H+ + 13-methyl-3-oxo-tetra-decanoyl-ACP <=> 13-methyl-3-hydroxy-tetra-decanoyl-ACP + NADP in the cytosol. 13-methyl-3-oxo-tetra-decanoyl-ACP:NADP+ oxidoreductase (EC 1.1.1.0), encoded by peg_337.
- 13-methyl-3-hydroxy-tetra-decanoyl-ACP <=> H2O + 13-methyl-trans-tetra-dec-2-enoyl-ACP in the cytosol. 13-methyl-3-hydroxy-tetra-decanoyl-ACP hydro-lyase (EC 4.2.1.0), encoded by INITIAL.
- NADH + H+ + 13-methyl-trans-tetra-dec-2-enoyl-ACP => 13-methyl-tetra-decanoyl-ACP + NAD in the cytosol. 13-methyl-trans-tetra-dec-2-enoyl-ACP:NAD+ oxidoreductase (A-specific) (EC 1.3.1.0), encoded by peg_257.
- Malonyl-acyl-carrierprotein- + H+ + 13-methyl-tetra-decanoyl-ACP => ACP + 15-methyl-3-oxo-hexa-decanoyl-ACP + CO2 in the cytosol. 13-methyl-tetra-decanoyl-ACP:malonyl-[acyl-carrier-protein] C-acyltransferase (decarboxylating) (EC 2.3.1.0), encoded by INITIAL.
- NADPH + 15-methyl-3-oxo-hexa-decanoyl-ACP + H+ <=> 15-methyl-3-hydroxy-hexa-decanoyl-ACP + NADP in the cytosol. 15-methyl-3-oxo-hexa-decanoyl-ACP:NADP+ oxidoreductase (EC 1.1.1.0), encoded by peg_337.
- 15-methyl-3-hydroxy-hexa-decanoyl-ACP <=> H2O + 15-methyl-trans-hexa-dec-2-enoyl-ACP in the cytosol. 15-methyl-3-hydroxy-hexa-decanoyl-ACP hydro-lyase (EC 4.2.1.0), encoded by INITIAL.
- NADH + 15-methyl-trans-hexa-dec-2-enoyl-ACP + H+ => 15-methyl-hexa-decanoyl-ACP + NAD in the cytosol. 15-methyl-trans-hexa-dec-2-enoyl-ACP:NAD+ oxidoreductase (A-specific) (EC 1.3.1.0), encoded by peg_257.
- NADPH + 4-methyl-3-oxo-hexanoyl-ACP + H+ <=> 4-methyl-3-hydroxy-hexanoyl-ACP + NADP in the cytosol. 4-methyl-3-oxo-hexanoyl-ACP:NADP+ oxidoreductase (EC 1.1.1.0), encoded by peg_337.
- 4-methyl-3-hydroxy-hexanoyl-ACP <=> H2O + 4-methyl-trans-hex-2-enoyl-ACP in the cytosol. 4-methyl-3-hydroxy-hexanoyl-ACP hydro-lyase (EC 4.2.1.0), encoded by INITIAL.
- NADH + 4-methyl-trans-hex-2-enoyl-ACP + H+ => 4-methyl-hexanoyl-ACP + NAD in the cytosol. 4-methyl-trans-hex-2-enoyl-ACP:NAD+ oxidoreductase (A-specific) (EC 1.3.1.0), encoded by peg_257.
- Malonyl-acyl-carrierprotein- + H+ + 4-methyl-hexanoyl-ACP => ACP + 6-methyl-3-oxo-octanoyl-ACP + CO2 in the cytosol. 4-methyl-hexanoyl-ACP:malonyl-[acyl-carrier-protein] C-acyltransferase (decarboxylating) (EC 2.3.1.0), encoded by INITIAL.
- NADPH + H+ + 6-methyl-3-oxo-octanoyl-ACP <=> 6-methyl-3-hydroxy-octanoyl-ACP + NADP in the cytosol. 6-methyl-3-oxo-octanoyl-ACP:NADP+ oxidoreductase (EC 1.1.1.0), encoded by peg_337.
- 6-methyl-3-hydroxy-octanoyl-ACP <=> H2O + 6-methyl-trans-oct-2-enoyl-ACP in the cytosol. 6-methyl-3-hydroxy-octanoyl-ACP hydro-lyase (EC 4.2.1.0), encoded by INITIAL.
- NADH + H+ + 6-methyl-trans-oct-2-enoyl-ACP => 6-methyl-octanoyl-ACP + NAD in the cytosol. 6-methyl-trans-oct-2-enoyl-ACP:NAD+ oxidoreductase (A-specific) (EC 1.3.1.0), encoded by peg_257.
- Malonyl-acyl-carrierprotein- + H+ + 6-methyl-octanoyl-ACP => ACP + CO2 + 8-methyl-3-oxo-decanoyl-ACP in the cytosol. 6-methyl-octanoyl-ACP:malonyl-[acyl-carrier-protein] C-acyltransferase (decarboxylating) (EC 2.3.1.0), encoded by INITIAL.
- NADPH + H+ + 8-methyl-3-oxo-decanoyl-ACP <=> 8-methyl-3-hydroxy-decanoyl-ACP + NADP in the cytosol. 8-methyl-3-oxo-decanoyl-ACP:NADP+ oxidoreductase (EC 1.1.1.0), encoded by peg_337.
- 8-methyl-3-hydroxy-decanoyl-ACP <=> H2O + 8-methyl-trans-dec-2-enoyl-ACP in the cytosol. 8-methyl-3-hydroxy-decanoyl-ACP hydro-lyase (EC 4.2.1.0), encoded by INITIAL.
- NADH + H+ + 8-methyl-trans-dec-2-enoyl-ACP => 8-methyl-decanoyl-ACP + NAD in the cytosol. 8-methyl-trans-dec-2-enoyl-ACP:NAD+ oxidoreductase (A-specific) (EC 1.3.1.0), encoded by peg_257.
- Malonyl-acyl-carrierprotein- + H+ + 8-methyl-decanoyl-ACP => ACP + 10-methyl-3-oxo-dodecanoyl-ACP + CO2 in the cytosol. 8-methyl-decanoyl-ACP:malonyl-[acyl-carrier-protein] C-acyltransferase (decarboxylating) (EC 2.3.1.0), encoded by INITIAL.
- NADPH + H+ + 10-methyl-3-oxo-dodecanoyl-ACP <=> 10-methyl-3-hydroxy-dodecanoyl-ACP + NADP in the cytosol. 10-methyl-3-oxo-dodecanoyl-ACP:NADP+ oxidoreductase (EC 1.1.1.0), encoded by peg_337.
- 10-methyl-3-hydroxy-dodecanoyl-ACP <=> 10-methyl-trans-dodec-2-enoyl-ACP + H2O in the cytosol. 10-methyl-3-hydroxy-dodecanoyl-ACP hydro-lyase (EC 4.2.1.0), encoded by INITIAL.
- 10-methyl-trans-dodec-2-enoyl-ACP + NADH + H+ => 10-methyl-dodecanoyl-ACP + NAD in the cytosol. 10-methyl-trans-dodec-2-enoyl-ACP:NAD+ oxidoreductase (A-specific) (EC 1.3.1.0), encoded by peg_257.
- Malonyl-acyl-carrierprotein- + H+ + 10-methyl-dodecanoyl-ACP => ACP + 12-methyl-3-oxo-tetra-decanoyl-ACP + CO2 in the cytosol. 10-methyl-dodecanoyl-ACP:malonyl-[acyl-carrier-protein] C-acyltransferase (decarboxylating) (EC 2.3.1.0), encoded by INITIAL.
- NADPH + H+ + 12-methyl-3-oxo-tetra-decanoyl-ACP <=> 12-methyl-3-hydroxy-tetra-decanoyl-ACP + NADP in the cytosol. 12-methyl-3-oxo-tetra-decanoyl-ACP:NADP+ oxidoreductase (EC 1.1.1.0), encoded by peg_337.
- 12-methyl-3-hydroxy-tetra-decanoyl-ACP <=> H2O + 12-methyl-trans-tetra-dec-2-enoyl-ACP in the cytosol. 12-methyl-3-hydroxy-tetra-decanoyl-ACP hydro-lyase (EC 4.2.1.0), encoded by INITIAL.
- NADH + H+ + 12-methyl-trans-tetra-dec-2-enoyl-ACP => 12-methyl-tetra-decanoyl-ACP + NAD in the cytosol. 12-methyl-trans-tetra-dec-2-enoyl-ACP:NAD+ oxidoreductase (A-specific) (EC 1.3.1.0), encoded by peg_257.
- Malonyl-acyl-carrierprotein- + 12-methyl-tetra-decanoyl-ACP + H+ => ACP + CO2 + 14-methyl-3-oxo-hexa-decanoyl-ACP in the cytosol. 12-methyl-tetra-decanoyl-ACP:malonyl-[acyl-carrier-protein] C-acyltransferase (decarboxylating) (EC 2.3.1.0), encoded by INITIAL.
- NADPH + H+ + 14-methyl-3-oxo-hexa-decanoyl-ACP <=> 14-methyl-3-hydroxy-hexa-decanoyl-ACP + NADP in the cytosol. 14-methyl-3-oxo-hexa-decanoyl-ACP:NADP+ oxidoreductase (EC 1.1.1.0), encoded by peg_337.
- 14-methyl-3-hydroxy-hexa-decanoyl-ACP <=> H2O + 14-methyl-trans-hexa-dec-2-enoyl-ACP in the cytosol. 14-methyl-3-hydroxy-hexa-decanoyl-ACP hydro-lyase (EC 4.2.1.0), encoded by INITIAL.
- 14-methyl-trans-hexa-dec-2-enoyl-ACP + NADH + H+ => 14-methyl-hexa-decanoyl-ACP + NAD in the cytosol. 14-methyl-trans-hexa-dec-2-enoyl-ACP:NAD+ oxidoreductase (A-specific) (EC 1.3.1.0), encoded by peg_257.
- 0.6692 dGTP + 0.6684 dCTP + 0.8807 TTP + 0.884 dATP <=> DNA + 3.1023 PPi in the cytosol. DNA synthesis, encoded by peg_22 and peg_276 and peg_179 and peg_21 and peg_460 and peg_120 and peg_20 and peg_340 and peg_61 and peg_72 and peg_235 and peg_425 and peg_519.
- 0.9496 GTP + 0.6331 UTP + 0.7706 ATP + 0.5853 CTP <=> mRNA + 2.9386 PPi in the cytosol. mRNA synthesis, encoded by peg_253 and peg_364 and peg_474 and peg_66 and peg_24 and peg_381 and peg_250 and peg_43 and peg_42 and peg_60.
- S-Adenosyl-homocysteine + H+ + 5-Methyltetrahydropteroyltri-L-glutamate <=> S-Adenosyl-L-methionine + Tetrahydropteroyltri-L-glutamate in the cytosol. Methyltransferase (EC 2.1.1.-), encoded by peg_39.
- S-Adenosyl-L-methionine + Dethiobiotin + S => L-Methionine + H+ + BIOT + 5'-Deoxyadenosine in the cytosol. Biotin synthase (EC 2.8.1.6), encoded by peg_283.
- 0.6555 L-Leucine + 0.3653 L-Arginine + 0.2145 L-Methionine + 0.4091 L-Serine + 0.1546 L-Histidine + 0.5107 L-Isoleucine + 0.5051 L-Alanine + 0.5807 L-Valine + 0.3329 L-Phenylalanine + 0.2801 L-Aspartate + 0.2097 L-Tyrosine + 0.3041 L-Proline + 0.4928 L-Glutamine + 0.7723 Glycine + 0.6114 L-Lysine + 0.2801 L-Asparagine + 0.3526 L-Threonine + 0.4928 L-Glutamate + 0.1028 L-Tryptophan + 0.1073 L-Cysteine <=> Protein in the cytosol. Protein synthesis (B. subtilis), encoded by peg_121 and peg_45 and peg_484 and peg_44 and peg_485 and peg_88 and peg_486 and peg_46 and peg_487 and peg_480 and peg_360 and peg_481 and peg_482 and peg_87 and peg_483 and peg_129 and peg_125 and peg_488 and peg_489 and peg_127 and peg_128 and peg_280 and peg_495 and peg_375 and peg_496 and peg_376 and peg_497 and peg_135 and peg_498 and peg_491 and peg_492 and peg_130 and peg_372 and peg_493 and peg_373 and peg_494 and peg_536 and peg_417 and peg_136 and peg_499 and peg_379 and peg_336 and peg_534 and peg_535 and peg_490 and peg_23 and peg_388 and peg_465 and peg_382 and peg_62 and peg_228 and peg_503 and peg_306 and peg_504 and peg_548 and peg_346 and peg_500 and peg_149 and peg_303 and peg_424 and peg_110 and peg_352 and peg_473 and peg_111 and peg_475 and peg_476 and peg_151 and peg_73 and peg_472 and peg_239 and peg_477 and peg_236 and peg_478 and peg_511.
- H2O + met-L-ala-L + H+ <=> L-Methionine + L-Alanine in the cytosol. aminopeptidase, encoded by peg_353 or peg_227.
- H2O + ala-L-glu-L <=> L-Glutamate + L-Alanine in the cytosol. aminopeptidase, encoded by peg_353 or peg_227.
- H2O + gly-glu-L <=> Glycine + L-Glutamate in the cytosol. aminopeptidase, encoded by peg_353 or peg_227.
- 10-Formyltetrahydrofolate + L-Glutamate + ATP => 10-Formyl-THF-L-glutamate + H+ + ADP + Phosphate in the cytosol. 10-Formyltetrahydrofolate:L-glutamate ligase (ADP-forming) (EC 6.3.2.12, 6.3.2.17), encoded by peg_167.
- H2O + L-alanylglycine <=> Glycine + L-Alanine in the cytosol. aminopeptidase (EC 3.4.13.18), encoded by peg_353 or peg_227.
- H2O + gly-asn-L <=> Glycine + L-Asparagine in the cytosol. aminopeptidase, encoded by peg_353 or peg_227.
- H2O + Gly-Gln <=> L-Glutamine + Glycine in the cytosol. aminopeptidase (EC 3.4.13.18), encoded by peg_353 or peg_227.
- H2O + Gly-Leu <=> L-Leucine + Glycine in the cytosol. Gly-Leu aminopeptidase (EC 3.4.11.2), encoded by peg_353 or peg_227.
- H2O + Gly-Phe <=> L-Phenylalanine + Glycine in the cytosol. Gly-Phe aminopeptidase (EC 3.4.11.2), encoded by peg_353 or peg_227.
- H2O + Gly-Tyr <=> L-Tyrosine + Glycine in the cytosol. Gly-Try aminopeptidase (EC 3.4.11.2), encoded by peg_353 or peg_227.
- H2O + Gly-Cys <=> Glycine + L-Cysteine in the cytosol. Gly-Cys aminopeptidase (EC 3.4.11.2), encoded by peg_353 or peg_227.
- H2O + gly-asp-L <=> L-Aspartate + Glycine in the cytosol. aminopeptidase (EC 3.4.13.18), encoded by peg_353 or peg_227.
- H2O + Gly-Met <=> L-Methionine + Glycine in the cytosol. aminopeptidase (EC 3.4.13.18), encoded by peg_353 or peg_227.
- H2O + ala-L-asp-L <=> L-Aspartate + L-Alanine in the cytosol. aminopeptidase (EC 3.4.13.18), encoded by peg_353 or peg_227.
- H2O + Ala-His <=> L-Histidine + L-Alanine in the cytosol. aminopeptidase (EC 3.4.13.18), encoded by peg_353 or peg_227.
- Ala-Leu + H2O <=> L-Leucine + L-Alanine in the cytosol. aminopeptidase (EC 3.4.13.18), encoded by peg_353 or peg_227.
- H2O + ala-L-Thr-L <=> L-Threonine + L-Alanine in the cytosol. aminopeptidase, encoded by peg_353 or peg_227.
- H2O + Ala-Gln <=> L-Glutamine + L-Alanine in the cytosol. aminopeptidase (EC 3.4.13.18), encoded by peg_353 or peg_227.
- L-Tyrosine + ATP + L-Cysteine + 1-deoxy-D-xylulose5-phosphate => H2O + 4-Hydroxy-benzylalcohol + AMP + PPi + L-Alanine + 4-Methyl-5--2-phosphoethyl-thiazole + CO2 in the cytosol. thiazole phosphate synthesis, encoded by peg_568.
- trdrd + H2S2O3 + O-Acetyl-L-serine <=> Acetate + Sulfite + trdox + L-Cysteine in the cytosol. cysteine synthase (Thiosulfate) (EC 2.5.1.47, 2.5.1.49), encoded by peg_71.
- D-glucose-6-phosphate <=> D-fructose-6-phosphate in the cytosol. D-Glucose-6-phosphate ketol-isomerase (EC 5.3.1.9), encoded by peg_545.
- D-mannitol-1-phosphate + NAD <=> NADH + H+ + D-fructose-6-phosphate in the cytosol. D-Mannitol-1-phosphate:NAD+ 5-oxidoreductase (EC 1.1.1.17), encoded by peg_543.
- H2O + GTP + ATP + Sulfate <=> APS + PPi + GDP + Phosphate in the cytosol. Sulfate adenyltransferase, encoded by peg_404 and peg_403.
- APS + trdrd => Sulfite + AMP + trdox in the cytosol. APSPTi (EC 1.8.4.10), encoded by peg_406.
- 2 H+ + Nitrate => H2O + Nitrite in the cytosol. rxn00574, spontaneous (no gene).
- H2O + Phosphatidylglycerol dioctadecanoyl <=> 2-Acyl-sn-glycero-3-phosphoglycerol octadecanoyl + H+ + ocdca in the cytosol. Phospholipase A1 (phosphatidylglycerol, n-C18:0) (periplasm) (EC 3.1.1.32), encoded by GAP.
- H2O + 2-Acyl-sn-glycero-3-phosphoglycerol octadecanoyl <=> H+ + Glycerophosphoglycerol + ocdca in the cytosol. Lysophospholipase L2 (2-acylglycerophosphoglycerol, n-C18:0) (EC 3.1.1.5), encoded by GAP.
- GMP + dATP <=> GDP + dADP in the cytosol. guanylate kinase (GMP:dATP), encoded by peg_414.
- H2O + gly-pro-L => L-Proline + Glycine + H+ in the cytosol. aminopeptidase, encoded by peg_353 or peg_227.
- Dihydrolipoamide + NAD <=> NADH + H+ + Lipoamide in the cytosol. Dihydrolipoamide:NAD+ oxidoreductase (EC 1.8.1.4), encoded by peg_206.
- TTP + NAD <=> dTDP + NADP in the cytosol. NAD kinase (dTTP) (EC 2.7.1.23), encoded by peg_184.
- dTDP-rhamnose + kdo-phospho-heptosyl-phospho-heptosyl-heptosyl-kdo2-lipidA <=> dTDP + inner core oligosaccharide lipid A in the cytosol. rhamnosyltransferase I (LPS core biosynthesis), encoded by INITIAL.
- inner core oligosaccharide lipid A + UDP-glucose <=> glucosyl-inner core oligosaccharide lipid A + UDP in the cytosol. glucosyltransferase I (LPS core synthesis), encoded by INITIAL.
- glucosyl-inner core oligosaccharide lipid A + UDP-glucose <=> UDP + galactosyl-glucosyl-inner core oligosaccharide lipid A in the cytosol. galactosyltransferase I (LPS core synthesis), encoded by INITIAL.
- UDP-glucose + galactosyl-glucosyl-inner core oligosaccharide lipid A <=> glucosyl-galactosyl-glucosyl-inner core oligosaccharide lipid A + UDP in the cytosol. glucosyltransferase II (LPS core synthesis), encoded by INITIAL.
- glucosyl-galactosyl-glucosyl-inner core oligosaccharide lipid A + UDP-glucose <=> glucosyl-glucosyl-galactosyl-glucosyl-inner core oligosaccharide lipid A + UDP in the cytosol. glucosyltransferase III (LPS core synthesis), encoded by INITIAL.
- glucosyl-glucosyl-galactosyl-glucosyl-inner core oligosaccharide lipid A + ADP-L-glycero-D-manno-heptose <=> ADP + core oligosaccharide lipid A in the cytosol. heptosyltransferase IV (LPS core synthesis), encoded by INITIAL.
- AMP + UTP <=> ADP + UDP in the cytosol. Uridine triphosphate:AMP phosphotransferase (EC 2.7.4.10), encoded by GAP.
- H2O2 + trdrd => 2 H2O + trdox in the cytosol. hydrogen peroxide reductase (thioredoxin) (EC 1.11.1.-), encoded by peg_564.
- AMP + H+ + Triphosphate <=> PPi + ADP in the cytosol. adenylate kinase (Inorganic triphosphate), encoded by peg_463.
- H2O + Adenosine 3-5-bisphosphate => AMP + H+ + Phosphate in the cytosol. Adenosine 3',5'-bisphosphate 3'(2')-phosphohydrolase (EC 3.1.3.7), encoded by peg_533.
- Reducedferredoxin + H+ + NADP <=> NADPH + Oxidizedferredoxin in the cytosol. Ferredoxin:NADP+ oxidoreductase (EC 1.18.1.2), encoded by peg_552.
- NADH + H+ + 12-methyl-trans-tridec-2-enoyl-ACP => 12-methyl-tridecanoyl-ACP + NAD in the cytosol. 12-methyl-trans-tridec-2-enoyl-ACP:NAD+ oxidoreductase (A-specific) (EC 1.3.1.0), encoded by peg_257.
- NADH + H+ + 4-methyl-trans-pent-2-enoyl-ACP => 4-methyl-pentanoyl-ACP + NAD in the cytosol. 4-methyl-trans-pent-2-enoyl-ACP:NAD+ oxidoreductase (A-specific) (EC 1.3.1.0), encoded by peg_257.
- NADH + H+ + 6-methyl-trans-hept-2-enoyl-ACP => 6-methyl-heptanoyl-ACP + NAD in the cytosol. 6-methyl-trans-hept-2-enoyl-ACP:NAD+ oxidoreductase (A-specific) (EC 1.3.1.0), encoded by peg_257.
- 8-methyl-trans-non-2-enoyl-ACP + NADH + H+ => 8-methyl-nonanoyl-ACP + NAD in the cytosol. 8-methyl-trans-non-2-enoyl-ACP:NAD+ oxidoreductase (A-specific) (EC 1.3.1.0), encoded by peg_257.
- NADH + H+ + 10-methyl-trans-undec-2-enoyl-ACP => NAD + 10-methyl-undecanoyl-ACP in the cytosol. 10-methyl-trans-undec-2-enoyl-ACP:NAD+ oxidoreductase (A-specific) (EC 1.3.1.0), encoded by peg_257.
- NADPH + H+ + 14-methyl-3-oxo-pentadecanoyl-ACP <=> NADP + 14-methyl-3-hydroxy-pentadecanoyl-ACP in the cytosol. 14-methyl-3-oxo-pentadecanoyl-ACP:NADP+ oxidoreductase (EC 1.1.1.0), encoded by peg_337.
- heptosyl-heptosyl-kdo2-lipidA + ATP <=> phospho-heptosyl-heptosyl-kdo2-lipidA + ADP in the cytosol. LPS heptose kinase I (LPS core synthesis), encoded by INITIAL.
- phospho-heptosyl-heptosyl-kdo2-lipidA + ADP-L-glycero-D-manno-heptose <=> ADP + heptosyl-phospho-heptosyl-heptosyl-kdo2-lipidA in the cytosol. heptosyltransferase III (LPS core synthesis), encoded by INITIAL.
- heptosyl-phospho-heptosyl-heptosyl-kdo2-lipidA + ATP <=> ADP + phospho-heptosyl-phospho-heptosyl-heptosyl-kdo2-lipidA in the cytosol. LPS heptose kinase II (LPS core synthesis), encoded by INITIAL.
- CMP-KDO + phospho-heptosyl-phospho-heptosyl-heptosyl-kdo2-lipidA <=> CMP + kdo-phospho-heptosyl-phospho-heptosyl-heptosyl-kdo2-lipidA in the cytosol. 3-deoxy-D-manno-octulosonic acid transferase III (LPS core biosynthesis), encoded by INITIAL.
- NADH + H+ + trans-Octodec-2-enoyl-ACP => Octodecanoyl-ACP + NAD in the cytosol. trans-Octodec-2-enoyl-ACP:NAD+ oxidoreductase (A-specific) (EC 1.3.1.0), encoded by peg_257.
- NADPH + 3-Oxooctodecanoyl-ACP + H+ <=> 3-Hydroxyoctodecanoyl-ACP + NADP in the cytosol. 3-Hydroxyoctodecanoyl-ACP:NADP+ oxidoreductase (EC 1.1.1.0), encoded by peg_337.
- H2O + 5-Hydroxyisourate => CO2 + (S)(+)-Allantoin_C4H6N4O3 in the cytosol. rxn04133, spontaneous (no gene).
- H2O + 5-Hydroxyisourate => CO2 + (R)-Allantoin in the cytosol. rxn04132, spontaneous (no gene).
- ALCTT <=> 2-Oxo-3-hydroxyisovalerate in the cytosol. 2-Acetolactate methylmutase (EC 5.4.99.3), encoded by peg_566.
- 14-methyl-trans-pentadec-2-enoyl-ACP + NADH + H+ => 14-methyl-pentadecanoyl-ACP + NAD in the cytosol. 14-methyl-trans-pentadec-2-enoyl-ACP:NAD+ oxidoreductase (A-specific) (EC 1.3.1.0), encoded by peg_257.
- NADPH + 10-methyl-3-oxo-undecanoyl-ACP + H+ <=> 10-methyl-3-hydroxy-undecanoyl-ACP + NADP in the cytosol. 10-methyl-3-oxo-undecanoyl-ACP:NADP+ oxidoreductase (EC 1.1.1.0), encoded by peg_337.
- NADPH + 12-methyl-3-oxo-tridecanoyl-ACP + H+ <=> 12-methyl-3-hydroxy-tridecanoyl-ACP + NADP in the cytosol. 12-methyl-3-oxo-tridecanoyl-ACP:NADP+ oxidoreductase (EC 1.1.1.0), encoded by peg_337.
- NADPH + H+ + 4-methyl-3-oxo-pentanoyl-ACP <=> 4-methyl-3-hydroxy-pentanoyl-ACP + NADP in the cytosol. 4-methyl-3-oxo-pentanoyl-ACP:NADP+ oxidoreductase (EC 1.1.1.0), encoded by peg_337.
- NADPH + 8-methyl-3-oxo-nonanoyl-ACP + H+ <=> 8-methyl-3-hydroxy-nonanoyl-ACP + NADP in the cytosol. 8-methyl-3-oxo-nonanoyl-ACP:NADP+ oxidoreductase (EC 1.1.1.0), encoded by peg_337.
- NADPH + 6-methyl-3-oxo-heptanoyl-ACP + H+ <=> 6-methyl-3-hydroxy-heptanoyl-ACP + NADP in the cytosol. 6-methyl-3-oxo-heptanoyl-ACP:NADP+ oxidoreductase (EC 1.1.1.0), encoded by peg_337.
- 2-Oxobutyrate + 2-Hydroxyethyl-ThPP <=> TPP + 2-Aceto-2-hydroxybutanoate in the cytosol. (S)-2-Aceto-2-hydroxybutanoate pyruvate-lyase (carboxylating) (EC 2.2.1.6), encoded by peg_223 and peg_224.
- TPP + ALCTT <=> Pyruvate + 2-Hydroxyethyl-ThPP in the cytosol. 2-Acetolactate pyruvate-lyase (carboxylating) (EC 2.2.1.6), encoded by peg_223 and peg_224.
- Carboxybiotin-carboxyl-carrier protein + Acetyl-CoA <=> Malonyl-CoA + Holo-[carboxylase] in the cytosol. Acetyl-CoA:carbon-dioxide ligase (ADP-forming) (EC 6.4.1.2), encoded by GAP.
- H2CO3 + ATP + Holo-[carboxylase] <=> H+ + ADP + Carboxybiotin-carboxyl-carrier protein + Phosphate in the cytosol. biotin-carboxyl-carrier-protein:carbon-dioxide ligase (ADP-forming) (EC 6.3.4.14), encoded by GAP.